allOutput (diCenzo-GC/S_meliloti_pSymA_swapping): Phenylalanine, tyrosine and tryptophan biosynthesis
Organism: an organism or community that the file does not name
19 reactions and 20 genes.
The model file names no subsystems; reactions are grouped by the subsystem or pathway that their identifiers have in BiGG, VMH, KEGG or MetaCyc, so a group may be only a fragment of its pathway.

- Oxaloacetate + Pretyrosine ⇌ L-Aspartate + Prephenate in the cytosol. L-Aspartate:2-oxoglutarate aminotransferase (EC 2.6.1.57, 2.6.1.78), encoded by (smc02393 or smc00710) or ((smc02393 or smc00710)).
- H+ + Prephenate → H2O + CO2 + Phenylpyruvate in the cytosol. Prephenate hydro-lyase (decarboxylating) (EC 4.2.1.51, 4.2.1.91), encoded by smc02899 or (smc02899).
- NAD + Prephenate → NADH + CO2 + p-hydroxyphenylpyruvate in the cytosol. Prephenate:NAD+ oxidoreductase(decarboxylating) (EC 1.3.1.12), encoded by smc00711 or (smc00711).
- NADP + Prephenate → NADPH + CO2 + p-hydroxyphenylpyruvate in the cytosol. Prephenate:NADP+ oxidoreductase(decarboxylating) (EC 1.3.1.13), encoded by smc00711 or (smc00711).
- H2O + Phosphoenolpyruvate + D-Erythrose4-phosphate → H+ + Phosphate + DAHP in the cytosol. Phosphoenolpyruvate:D-erythrose-4-phosphate (EC 2.5.1.54, 4.1.2.15), encoded by smc00155 or (smc00155).
- DAHP → H+ + Phosphate + 5-Dehydroquinate in the cytosol. 2-Dehydro-3-deoxy-D-arabino-heptonate 7-phosphate phosphate-lyase (EC 4.2.3.4), encoded by smc00696 or (smc00696).
- 5-Dehydroquinate → H2O + 3-Dehydroshikimate in the cytosol. 3-Dehydroquinate hydro-lyase (EC 4.2.1.10), encoded by smc01343 or (smc01343 or (Annotation_Ak83.CDS.8325)).
- NADP + Shikimate ⇌ NADPH + H+ + 3-Dehydroshikimate in the cytosol. Shikimate:NADP+ 5-oxidoreductase (EC 1.1.1.25, 1.1.1.282), encoded by (smc02791 or Annotation_Ak83.CDS.9612) or ((smc02791)).
- ATP + Shikimate ⇌ ADP + 3-phosphoshikimate in the cytosol. ATP:shikimate 3-phosphotransferase (EC 2.7.1.71), encoded by smc00695 or (smc00695).
- Phosphoenolpyruvate + 3-phosphoshikimate → H+ + Phosphate + 5-O--1-Carboxyvinyl-3-phosphoshikimate in the cytosol. Phosphoenolpyruvate:3-phosphoshikimate (EC 2.5.1.19), encoded by smc00333 or (smc00333).
- 5-O--1-Carboxyvinyl-3-phosphoshikimate → H+ + Phosphate + Chorismate in the cytosol. 5-O-(1-Carboxyvinyl)-3-phosphoshikimate phosphate-lyase (EC 4.2.3.5), encoded by smc00007 or (smc00007).
- NH3 + Chorismate → H2O + H+ + Pyruvate + Anthranilate in the cytosol. Chorismate pyruvate-lyase (amino-accepting) (EC 4.1.3.27), encoded by (smc02725 and smc02725) or ((smc02725 and smc02725)).
- PRPP + Anthranilate → PPi + N-5-phosphoribosyl-anthranilate in the cytosol. N-(5-Phospho-D-ribosyl)anthranilate:pyrophosphate (EC 2.4.2.18), encoded by smc00235 or (smc00235).
- N-5-phosphoribosyl-anthranilate ⇌ 1-(2-carboxyphenylamino)-1-deoxyribulose 5-phosphate in the cytosol. N-(5-Phospho-beta-D-ribosyl)anthranilate ketol-isomerase (EC 5.3.1.24), encoded by smc02767 or (smc02767).
- H+ + 1-(2-carboxyphenylamino)-1-deoxyribulose 5-phosphate → H2O + CO2 + Indoleglycerol phosphate in the cytosol. 1-(2-Carboxyphenylamino)-1-deoxy-D-ribulose-5-phosphate (EC 4.1.1.48), encoded by smc00236 or (smc00236).
- Indoleglycerol phosphate ⇌ indol + Glyceraldehyde3-phosphate in the cytosol. (1S,2R)-1-C-(indol-3-yl)glycerol 3-phosphate (EC 4.1.2.8, 4.2.1.20), encoded by (smc02765 and smc02766) or ((smc02765 and smc02766)).
- L-Serine + indol → H2O + L-Tryptophan in the cytosol. L-Serine hydro-lyase (adding indoleglycerol-phosphate) (EC 4.2.1.122, 4.2.1.20), encoded by (smc02765 and smc02766) or ((smc02765 and smc02766)).
- L-Glutamine + Chorismate → H+ + Pyruvate + L-Glutamate + Anthranilate in the cytosol. Chorismate pyruvate-lyase (amino-accepting) (EC 4.1.3.27), encoded by (smc02725 and smc02725) or ((smc02725 and smc02725)).
- Chorismate → Prephenate in the cytosol. Chorismate pyruvatemutase (EC 5.4.99.5), encoded by smc03858 or smc03858.

Genes: smc02765, smc02766, smc02725, smc00235, smc02899, smc00007, smc03858, smc00711, smc02393, smc00710, smc00155, smc00695, smc02791, Annotation_Ak83.CDS.9612, smc00696, smc01343, Annotation_Ak83.CDS.8325, smc00333, smc00236, smc02767